Transport, mitochondrial membrane in Yarrowia lipolytica
Subsystem of Genome-scale model of Yarrowia lipolytica W29 (yhong075-sketch/iyali26_gem), a genome-scale metabolic model of Yarrowia lipolytica. It holds 9 reactions.

1. H2O transport, cytoplasm-mitochondrial membrane
   H2O [cytoplasm] <-> H2O [mitochondrial membrane]

2. carbon dioxide transport, cytoplasm-mitochondrial membrane
   CO2 [cytoplasm] <-> CO2 [mitochondrial membrane]

3. palmitoleoyl-CoA transport, cytoplasm-mitochondrial membrane
   palmitoleoyl-CoA [cytoplasm] <-> palmitoleoyl-CoA [mitochondrial membrane]

4. oleoyl-CoA transport, cytoplasm-mitochondrial membrane
   oleoyl-CoA [cytoplasm] <-> oleoyl-CoA [mitochondrial membrane]

5. palmitate transport, mitochondrial membrane-cytoplasm
   palmitate [mitochondrial membrane] <-> palmitate [cytoplasm]

6. stearate transport, mitochondrial membrane-cytoplasm
   stearate [mitochondrial membrane] <-> stearate [cytoplasm]

7. coenzyme A transport, mitochondrial membrane-cytoplasm
   CoA [mitochondrial membrane] <-> CoA [cytoplasm]

8. diglyceride transport, mitochondrial membrane-cytoplasm
   diglyceride [mitochondrial membrane] <-> diglyceride [cytoplasm]

9. linoleoyl-CoA transport, cytoplasm-mitochondrial membrane
   linoleoyl-CoA [cytoplasm] <-> linoleoyl-CoA [mitochondrial membrane]